Path2Models BMID000000140242: Biotin metabolism
Organism: Treponema primitia (strain ATCC BAA-887 / DSM 12427 / ZAS-2)
13 reactions and 14 genes.
The model assigns no subsystems; reactions are grouped by the KEGG pathway of their KEGG reaction, so a group may be only a fragment of its pathway. Arrows are two-way because the pipeline did not curate directions.

1. Biotinyl-5'-AMP:apo-[carboxylase] ligase (AMP-forming), EC 6.3.4.10, 6.3.4.11, 6.3.4.15, 6.3.4.9
   H(+) + AMP + Holo-[carboxylase] <=> biotinyl-5'-AMP + Apo-[carboxylase]  (intracellular)
   Genes: TREPR_3041
   KEGG R05145

2. biotin:CoA ligase (AMP-forming), EC 6.2.1.11, 6.3.4.10, 6.3.4.11, 6.3.4.15, 6.3.4.9
   H(+) + ATP + biotin <=> diphosphate(3-) + biotinyl-5'-AMP  (intracellular)
   Genes: TREPR_3041
   KEGG R01074

3. 6-Carboxyhyxanoate:CoA ligase (AMP-forming), EC 6.2.1.14
   diphosphate(3-) + AMP + pimeloyl-CoA(5-) <=> CoA + pimelate(2-) + ATP  (intracellular)
   Genes: TREPR_3053 or MetaCyc_GH5L_1051_MONOMER
   KEGG R03209

4. dethiobiotin:sulfur sulfurtransferase, EC 2.8.1.6
   2 H(+) + dethiobiotin(1-) + 2 S-adenosyl-L-methionine + 2 e(-) + a sulfur acceptor <=> biotin + 2 5'-deoxyadenosine + 2 L-methionine zwitterion  (intracellular)
   Genes: TREPR_3668 or TREPR_3777
   KEGG R01078

5. 7,8-Diaminononanoate:carbon-dioxide cyclo-ligase, EC 6.3.3.3
   3 H(+) + dethiobiotin(1-) + ADP + phosphate <=> 7,8-diaminononanoate cation + CO(2) + ATP  (intracellular)
   Genes: TREPR_3051 or MetaCyc_GH5L_1053_MONOMER
   KEGG R03182

6. glutaryl-[acp]-methyl-ester:malonyl-[acyl-carrier protein] C-acyltransferase (decarboxylating), EC 2.3.1.179, 2.3.1.41
   CO(2) + holo-[acyl-carrier protein] + 3-Ketopimeloyl-[acp] methyl ester <=> carboxyacetyl-[acyl-carrier protein] + Glutaryl-[acp] methyl ester  (intracellular)
   Genes: TREPR_1277
   KEGG R10119

7. malonyl-[acyl-carrier protein]-methyl-ester:malonyl-[acyl-carrier protein] C-acyltransferase, EC 2.3.1.179, 2.3.1.41
   CO(2) + holo-[acyl-carrier protein] + 3-Ketoglutaryl-[acp] methyl ester <=> carboxyacetyl-[acyl-carrier protein] + Malonyl-[acp] methyl ester  (intracellular)
   Genes: TREPR_1277
   KEGG R10115

8. 6-Carboxyhexanoyl-CoA:L-alanine C-carboxyhexanoyltransferase (decarboxylating), EC 2.3.1.47
   H(+) + L-alanine zwitterion + pimeloyl-CoA(5-) <=> 8-amino-7-oxononanoic acid zwitterion + CoA + CO(2)  (intracellular)
   Genes: MetaCyc_GH5L_1050_MONOMER
   KEGG R03210

9. S-Adenosyl-L-methionine:8-amino-7-oxononanoate aminotransferase, EC 2.6.1.62
   8-amino-7-oxononanoic acid zwitterion + S-adenosyl-L-methionine <=> 7,8-diaminononanoate cation + S-adenosyl-4-methylthio-2-oxobutanoate  (intracellular)
   Genes: TREPR_3052 or MetaCyc_GH5L_3546_MONOMER or MetaCyc_GH5L_1052_MONOMER
   KEGG R03231

10. 3-hydroxyglutaryl-[acp]-methyl-ester:NADP+ oxidoreductase, EC 1.1.1.100
   H(+) + NADPH + 3-Ketoglutaryl-[acp] methyl ester <=> NADP(+) + 3-Hydroxyglutaryl-[acp] methyl ester  (intracellular)
   Genes: TREPR_1278
   KEGG R10116

11. 3-hydroxyglutaryl-[acp]-methyl-ester hydro-lyase, EC 4.2.1.59
   H2O + Enoylglutaryl-[acp] methyl ester <=> 3-Hydroxyglutaryl-[acp] methyl ester  (intracellular)
   Genes: TREPR_1276
   KEGG R10117

12. 3-hydroxypimeloyl-[acp]-methyl-ester:NADP+ oxidoreductase, EC 1.1.1.100
   H(+) + NADPH + 3-Ketopimeloyl-[acp] methyl ester <=> NADP(+) + 3-Hydroxypimeloyl-[acp] methyl ester  (intracellular)
   Genes: TREPR_1278
   KEGG R10120

13. 3-hydroxypimeloyl-[acp]-methyl-ester hydro-lyase, EC 4.2.1.59
   H2O + Enoylpimeloyl-[acp] methyl ester <=> 3-Hydroxypimeloyl-[acp] methyl ester  (intracellular)
   Genes: TREPR_1276
   KEGG R10121